1305849.3 (emmamglass/Bacterial_Pathogens_GENRE_Database): Fatty acid biosynthesis
Organism: Enterococcus faecium Aus0085
44 reactions and 15 genes.
The model file names no subsystems; reactions are grouped by the subsystem or pathway that their identifiers have in BiGG, VMH, KEGG or MetaCyc, so a group may be only a fragment of its pathway.
Identifiers like mpli:E1742_00135 are KEGG genes, often of other species, which seem to stand in for this genome's matching genes.

- R-3-hydroxypalmitoyl-acyl-carrierprotein- + NADP + 2 H+ ⇌ 3-oxohexadecanoyl-acp + NADPH in the cytosol. (3R)-3-Hydroxypalmitoyl-[acyl-carrier-protein]:NADP+ oxidoreductase (EC 1.1.1.100, 2.3.1.85, 2.3.1.86), encoded by mpli:E1742_00135 or efc:EFAU004_01321 or ppla:BBI15_04045 or efc:EFAU004_00167.
- Myristoyl-ACP + Malonyl-acyl-carrierprotein- ⇌ CO2 + 3-oxohexadecanoyl-acp + ACP in the cytosol. 3-oxoacyl-[acyl-carrier-protein] synthase (EC 2.3.1.179, 2.3.1.180, 2.3.1.41), encoded by efc:EFAU004_01320.
- Malonyl-CoA + H+ + ACP ⇌ Malonyl-acyl-carrierprotein- + CoA in the cytosol. FabD (EC 2.3.1.39, 2.3.1.85, 2.3.1.86), encoded by efau:EFAU085_01015 or efc:EFAU004_00345.
- Butyryl-ACP + Malonyl-acyl-carrierprotein- ⇌ CO2 + 3-Oxohexanoyl-[acp] + ACP in the cytosol. 3-oxo-hexanoyl-[acyl-carrier protein] synthase (EC 2.3.1.179, 2.3.1.180, 2.3.1.41), encoded by efc:EFAU004_01320.
- D-3-Hydroxyhexanoyl-[acp] + NADP ⇌ 3-Oxohexanoyl-[acp] + NADPH in the cytosol. 3-Hydroxyhexanoyl-[Acyl-Carrier Protein] Reductase (EC 1.1.1.100, 2.3.1.85, 2.3.1.86), encoded by mpli:E1742_00135 or efc:EFAU004_01321 or ppla:BBI15_04045 or efc:EFAU004_00167.
- Octanoyl-ACP + Malonyl-acyl-carrierprotein- ⇌ CO2 + 3-oxodecanoyl-acp + ACP in the cytosol. 3-oxo-decanoyl-[acyl-carrier protein] synthase (EC 2.3.1.179, 2.3.1.180, 2.3.1.41), encoded by efc:EFAU004_01320.
- (R)-3-Hydroxydecanoyl-[acyl-carrier protein] + NADP ⇌ 3-oxodecanoyl-acp + NADPH + H+ in the cytosol. (3R)-3-Hydroxydecanoyl-[acyl-carrier-protein]:NADP+ oxidoreductase (EC 1.1.1.100, 2.3.1.85, 2.3.1.86), encoded by mpli:E1742_00135 or efc:EFAU004_01321 or ppla:BBI15_04045 or efc:EFAU004_00167.
- Dodecanoyl-ACP + Malonyl-acyl-carrierprotein- ⇌ CO2 + 3-oxotetradecanoyl-acp + ACP in the cytosol. Beta-Ketoacyl-Acp Synthetase (EC 2.3.1.179, 2.3.1.180, 2.3.1.41), encoded by efc:EFAU004_01320.
- HMA + NADP ⇌ 3-oxotetradecanoyl-acp + NADPH in the cytosol. 3-Oxo-Meristoyl-[Acyl-Carrier Protein] Reductase (EC 1.1.1.100, 2.3.1.85, 2.3.1.86), encoded by mpli:E1742_00135 or efc:EFAU004_01321 or ppla:BBI15_04045 or efc:EFAU004_00167.
- Hexanoyl-ACP + H+ + Malonyl-acyl-carrierprotein- ⇌ CO2 + 3-oxooctanoyl-acp + ACP in the cytosol. 3-oxo-octanoyl-[acyl-carrier protein] synthase (EC 2.3.1.179, 2.3.1.180, 2.3.1.41), encoded by efc:EFAU004_01320.
- (R)-3-Hydroxyoctanoyl-[acyl-carrier protein] + NADP ⇌ 3-oxooctanoyl-acp + NADPH + H+ in the cytosol. (3R)-3-Hydroxyoctanoyl-[acyl-carrier-protein]:NADP+ oxidoreductase (EC 1.1.1.100, 2.3.1.85, 2.3.1.86), encoded by mpli:E1742_00135 or efc:EFAU004_01321 or ppla:BBI15_04045 or efc:EFAU004_00167.
- Acetyl-ACP + Malonyl-acyl-carrierprotein- ⇌ CO2 + Acetoacetyl-ACP + ACP in the cytosol. Acetoacetyl-[Acyl-Carrier Protein] Synthase (EC 2.3.1.179, 2.3.1.180, 2.3.1.41), encoded by efc:EFAU004_01320.
- (R)-3-Hydroxybutanoyl-[acyl-carrier protein] + NADP ⇌ Acetoacetyl-ACP + NADPH in the cytosol. (3R)-3-Hydroxybutanoyl-[acyl-carrier protein]:NADP+ oxidoreductase (EC 1.1.1.100, 2.3.1.85, 2.3.1.86), encoded by mpli:E1742_00135 or efc:EFAU004_01321 or ppla:BBI15_04045 or efc:EFAU004_00167.
- Decanoyl-ACP + Malonyl-acyl-carrierprotein- ⇌ CO2 + 3-oxododecanoyl-acp + ACP in the cytosol. 3-oxo-dodecanoyl-[acyl-carrier protein] synthase (EC 2.3.1.179, 2.3.1.180, 2.3.1.41), encoded by efc:EFAU004_01320.
- D-3-Hydroxydodecanoyl-[acp] + NADP ⇌ 3-oxododecanoyl-acp + NADPH in the cytosol. 3-Oxo-Dodecanoyl-[Acyl-Carrier Protein] Reductase (EC 1.1.1.100, 2.3.1.85, 2.3.1.86), encoded by mpli:E1742_00135 or efc:EFAU004_01321 or ppla:BBI15_04045 or efc:EFAU004_00167.
- hexadecanoyl-acp + H+ + Malonyl-acyl-carrierprotein- ⇌ CO2 + ACP + 3-Oxostearoyl-[acp] in the cytosol. 3-Oxoacyl-[Acyl-Carrier-Protein] Synthase Homolog (EC 2.3.1.-, 2.3.1.179, 2.3.1.41), encoded by efc:EFAU004_01320.
- H2O + Octanoyl-ACP ⇌ octanoate + H+ + ACP in the cytosol. Fatty-Acyl-Acp Hydrolase (N-C8:0) (EC 3.1.2.-, 3.1.2.14), encoded by efc:EFAU004_02212.
- H2O + Decanoyl-ACP ⇌ Decanoate + H+ + ACP in the cytosol. Fatty-Acyl-Acp Hydrolase (N-C10:0) (EC 3.1.2.-, 3.1.2.14), encoded by efc:EFAU004_02212.
- H2O + Dodecanoyl-ACP ⇌ ddca + H+ + ACP in the cytosol. 3.1.2.21-RXN (EC 3.1.2.14), encoded by efc:EFAU004_02212.
- 3-Oxostearoyl-[acp] + NADPH + H+ ⇌ 3-Hydroxystearoyl-[acp] + NADP in the cytosol. 3-oxoacyl-[acyl-carrier-protein] reductase (EC 1.1.1.100), encoded by mpli:E1742_00135 or efc:EFAU004_01321 or ppla:BBI15_04045 or efc:EFAU004_00167.
- 3-Hydroxystearoyl-[acp] ⇌ (2E)-Octadecenoyl-[acp] + H2O in the cytosol. 3-Hydroxyacyl-Thioester Dehydratase (EC 4.2.1.-), encoded by efc:EFAU004_01025 or efc:EFAU004_01318.
- Stearoyl-[acyl-carrier protein] + NAD ⇌ NADH + H+ + (2E)-Octadecenoyl-[acp] in the cytosol. Trans-Octadec-2-Enoyl-[Acyl-Carrier-Protein] Reductase (EC 1.3.1.-, 1.3.1.9), encoded by efc:EFAU004_01026.
- (R)-3-Hydroxyoctanoyl-[acyl-carrier protein] ⇌ (2E)-Octenoyl-[acp] + H2O in the cytosol. Fatty-Acid Synthase (EC 2.3.1.85, 2.3.1.86, 4.2.1.58), encoded by efc:EFAU004_01025 or efc:EFAU004_01318.
- NADPH + H+ + (2E)-Octenoyl-[acp] ⇌ NADP + Octanoyl-ACP in the cytosol. Enoyl-[Acyl-Carrier-Protein] Reductase (Nadph) (N-C8:0) (EC 1.3.1.10, 1.3.1.39, 2.3.1.85), encoded by efc:EFAU004_01026.
- NAD + Octanoyl-ACP ⇌ NADH + H+ + (2E)-Octenoyl-[acp] in the cytosol. Trans Oct-2-Enoyl-[Acp] Reductase (EC 1.3.1.9, 2.3.1.86), encoded by efc:EFAU004_01026.
- D-3-Hydroxyhexanoyl-[acp] ⇌ (2E)-Hexenoyl-[acp] + H2O in the cytosol. Fatty-Acid Synthase (EC 2.3.1.85, 2.3.1.86, 4.2.1.58), encoded by efc:EFAU004_01025 or efc:EFAU004_01318.
- NADPH + H+ + (2E)-Hexenoyl-[acp] ⇌ NADP + Hexanoyl-ACP in the cytosol. Enoyl-[Acyl-Carrier-Protein] Reductase (Nadph) (N-C6:0) (EC 1.3.1.10, 1.3.1.39, 2.3.1.85), encoded by efc:EFAU004_01026.
- NAD + Hexanoyl-ACP ⇌ NADH + H+ + (2E)-Hexenoyl-[acp] in the cytosol. Trans Hex-2-Enoyl-[Acp]-Reductase (EC 1.3.1.9, 2.3.1.86), encoded by efc:EFAU004_01026.
- (R)-3-Hydroxydecanoyl-[acyl-carrier protein] ⇌ (2E)-Decenoyl-[acp] + H2O + H+ in the cytosol. Fatty-Acid Synthase (EC 2.3.1.85, 2.3.1.86, 4.2.1.58), encoded by efc:EFAU004_01025 or efc:EFAU004_01318.
- NAD + Decanoyl-ACP ⇌ NADH + 2 H+ + (2E)-Decenoyl-[acp] in the cytosol. 2enoyl-acp reductase (c10:0) (EC 1.3.1.9, 2.3.1.86), encoded by efc:EFAU004_01026.
- NADPH + 2 H+ + (2E)-Decenoyl-[acp] ⇌ NADP + Decanoyl-ACP in the cytosol. Enoyl-[Acyl-Carrier-Protein] Reductase (Nadph) (N-C10:0) (EC 1.3.1.10, 2.3.1.85), encoded by efc:EFAU004_01026.
- (R)-3-Hydroxybutanoyl-[acyl-carrier protein] ⇌ But-2-enoyl-[acyl-carrier protein] + H2O in the cytosol. Crotonoyl-[Acyl-Carrier-Protein] Hydratase (EC 4.2.1.58), encoded by efc:EFAU004_01025 or efc:EFAU004_01318.
- NAD + Butyryl-ACP ⇌ NADH + 2 H+ + But-2-enoyl-[acyl-carrier protein] in the cytosol. 2enoyl-acp reductase (c4:0) (EC 1.3.1.9, 2.3.1.86), encoded by efc:EFAU004_01026.
- NADPH + 2 H+ + But-2-enoyl-[acyl-carrier protein] ⇌ NADP + Butyryl-ACP in the cytosol. Enoyl-[Acyl-Carrier-Protein] Reductase (Nadph) (N-C4:0) (EC 1.3.1.10), encoded by efc:EFAU004_01026.
- D-3-Hydroxydodecanoyl-[acp] ⇌ (2E)-Dodecenoyl-[acp] + H2O in the cytosol. Fatty-Acid Synthase (EC 2.3.1.85, 2.3.1.86, 4.2.1.58), encoded by efc:EFAU004_01025 or efc:EFAU004_01318.
- NAD + Dodecanoyl-ACP ⇌ NADH + 2 H+ + (2E)-Dodecenoyl-[acp] in the cytosol. Trans Dodec-2-Enoyl-[Acp] Reductase (EC 1.3.1.9, 2.3.1.86), encoded by efc:EFAU004_01026.
- NADPH + 2 H+ + (2E)-Dodecenoyl-[acp] ⇌ NADP + Dodecanoyl-ACP in the cytosol. Enoyl-[Acyl-Carrier-Protein] Reductase (Nadph) (N-C12:0) (EC 1.3.1.10, 1.3.1.39, 2.3.1.85), encoded by efc:EFAU004_01026.
- HMA ⇌ (2E)-Tetradecenoyl-[acp] + H2O in the cytosol. Fatty-Acid Synthase (EC 2.3.1.85, 2.3.1.86, 4.2.1.59), encoded by efc:EFAU004_01025 or efc:EFAU004_01318.
- NAD + Myristoyl-ACP ⇌ NADH + 2 H+ + (2E)-Tetradecenoyl-[acp] in the cytosol. C-acyltransferase(decarboxylating, oxoacyl- and enoyl-reducing) (EC 1.3.1.9, 2.3.1.86), encoded by efc:EFAU004_01026.
- NADP + Myristoyl-ACP ⇌ NADPH + 2 H+ + (2E)-Tetradecenoyl-[acp] in the cytosol. C-acyltransferase(decarboxylating, oxoacyl- and enoyl-reducing and (EC 1.3.1.10, 2.3.1.85), encoded by efc:EFAU004_01026.
- 2 H+ + R-3-hydroxypalmitoyl-acyl-carrierprotein- ⇌ (2E)-Hexadecenoyl-[acp] + H2O in the cytosol. Fatty-Acid Synthase (EC 2.3.1.85, 2.3.1.86, 4.2.1.61), encoded by efc:EFAU004_01025 or efc:EFAU004_01318.
- NADPH + H+ + (2E)-Hexadecenoyl-[acp] ⇌ NADP + hexadecanoyl-acp in the cytosol. Hexadecanoyl-[Acyl-Carrier Protein:Malonyl-Coa (EC 1.3.1.10, 2.3.1.85), encoded by efc:EFAU004_01026.
- NAD + hexadecanoyl-acp ⇌ NADH + H+ + (2E)-Hexadecenoyl-[acp] in the cytosol. 2enoyl-acp reductase (c16:0) (EC 1.3.1.9, 2.3.1.86), encoded by efc:EFAU004_01026.
- ATP + Acetyl-CoA + H2CO3 → ADP + Phosphate + H+ + Malonyl-CoA in the cytosol. ACCOACr (EC 6.4.1.2), encoded by efc:EFAU004_01315 or efau:EFAU085_01018 or efc:EFAU004_01316 or efc:EFAU004_01317.